Phosphatidylcholine biosynthesis PC(14:1(11Z)/18:1(11Z)) (PW002867)

Organism: Saccharomyces cerevisiae S288C
Source: YMDB

Proteins:
Phosphatidylethanolamine N-methyltransferase (PEM1, YGR157W, P05374); Methylene-fatty-acyl-phospholipid synthase (OPI3, YJR073C, P05375)

Metabolites:
S-Adenosylhomocysteine; S-Adenosylmethionine; S-Adenosyl-L-methionine; hydron; PA(16:0/16:1(9Z)); PC(14:1(11Z)/18:1(11Z))trimethyl(2-{[(2R)-2-[(11Z)-octadec-11-enoyloxy]-3-[(11Z)-tetradec-11-enoyloxy]propyl phosphono]oxy}ethyl)azaniumC40H76NO8P; PE-NMe2(14:1(11Z)/18:1(11Z)); PE-NMe(14:1(11Z)/18:1(11Z)); PE(14:1(11Z)/18:1(11Z))

Reactions of these enzymes among the pathway's metabolites:
1. PE(14:1(11Z)/18:1(11Z)) + S-Adenosylmethionine => PE-NMe(14:1(11Z)/18:1(11Z)) + Hydrogen Ion + S-Adenosylhomocysteine; enzyme: Phosphatidylethanolamine N-methyltransferase (PEM1)
2. PE-NMe(14:1(11Z)/18:1(11Z)) + S-Adenosyl-L-methionine => PE-NMe2(14:1(11Z)/18:1(11Z)) + S-Adenosylhomocysteine + hydron; enzyme: Methylene-fatty-acyl-phospholipid synthase (OPI3)
3. PE-NMe(14:1(11Z)/18:1(11Z)) + S-Adenosylmethionine => PE-NMe2(14:1(11Z)/18:1(11Z)) + S-Adenosylhomocysteine + Hydrogen Ion; enzyme: Methylene-fatty-acyl-phospholipid synthase (OPI3)